output_pathwaytools_IAI1 (PaulineGHG/aucomana): dipyrromethane cofactor biosynthesis
Organism: an organism or community that the file does not name
3 reactions and 1 gene.

- a [hydroxymethylbilane synthase] ES2 intermediate + porphobilinogen -> a [hydroxymethylbilane synthase] ES3 intermediate + ammonium in the cytosol. hydroxymethylbilane synthase, encoded by ECIAI1_3991.
- a [hydroxymethylbilane synthase] ES3 intermediate + porphobilinogen -> a [hydroxymethylbilane synthase] ES4 intermediate + ammonium in the cytosol. hydroxymethylbilane synthase, encoded by ECIAI1_3991.
- a [hydroxymethylbilane synthase] ES4 intermediate + H2O -> preuroporphyrinogen + a holo-[hydroxymethylbilane synthase] in the cytosol. hydroxymethylbilane synthase, encoded by ECIAI1_3991.